Path2Models BMID000000142352: Caprolactam degradation
Organism: Pseudomonas sp. UW4
4 reactions and 12 genes.
The model assigns no subsystems; reactions are grouped by the KEGG pathway of their KEGG reaction, so a group may be only a fragment of its pathway. Arrows are two-way because the pipeline did not curate directions.

reaction | equation | compartment | EC | gene rule | PMID
(3S)-3-hydroxyacyl-CoA hydro-lyase | H2O + 2,3-didehydroadipoyl-CoA <=> 3-hydroxyadipyl-CoA | intracellular | 4.2.1.17 | PputUW4_01690 or PputUW4_01692 or PputUW4_02466 or PputUW4_02788 or PputUW4_03679 or PputUW4_03523 or PputUW4_03683 | -
(S)-3-hydroxyacyl-CoA:NAD+ oxidoreductase | H(+) + NADH(2-) + 3-oxoadipyl-CoA(5-) <=> 3-hydroxyadipyl-CoA + NAD(+) | intracellular | 1.1.1.157, 1.1.1.35 | PputUW4_03317 or PputUW4_05035 or PputUW4_03523 or PputUW4_03683 | -
6-oxohexanoate:NADP oxidoreductase | H2O + NADP(+) + 6-oxohexanoate <=> 2 H(+) + adipate(2-) + NADPH | intracellular | 1.2.1.4, 1.2.1.63 | PputUW4_02858 or PputUW4_03029 | -
epsilon-Caprolactone lactonohydrolase | H2O + hexano-6-lactone <=> H(+) + 6-hydroxyhexanoate | intracellular | 3.1.1.-, 3.1.1.17 | PputUW4_03011 | -

Genes: PputUW4_01690, PputUW4_01692, PputUW4_02466, PputUW4_02788, PputUW4_03679, PputUW4_03523, PputUW4_03683, PputUW4_03317, PputUW4_05035, PputUW4_02858, PputUW4_03029, PputUW4_03011